Cardiolipin Biosynthesis CL(20:4(5Z,8Z,11Z,14Z)/22:5(4Z,7Z,10Z,13Z,16Z)/22:5(7Z,10Z,13Z,16Z,19Z)/22:6(4Z,7Z,10Z,13Z,16Z,19Z)) (SMP0072180, PW073196)

Organism: Mus musculus
Category: Metabolic

Summary:
Cardiolipin (CL) is an important component of the inner mitochondrial membrane where it constitutes about 20% of the total lipid composition. It is essential for the optimal function of numerous enzymes that are involved in mitochondrial energy metabolism (Wikipedia). Cardiolipin biosynthesis occurs mainly in the mitochondria, but there also exists an alternative synthesis route for CDP-diacylglycerol that takes place in the endoplasmic reticulum. This second route may supplement this pathway. All membrane-localized enzymes are coloured dark green in the image. First, dihydroxyacetone phosphate (or glycerone phosphate) from glycolysis is used by the cytosolic enzyme glycerol-3-phosphate dehydrogenase [NAD(+)] to synthesize sn-glycerol 3-phosphate. Second, the mitochondrial outer membrane enzyme glycerol-3-phosphate acyltransferase esterifies an acyl-group to the sn-1 position of sn-glycerol 3-phosphate to form 1-acyl-sn-glycerol 3-phosphate (lysophosphatidic acid or LPA). Third, the enzyme 1-acyl-sn-glycerol-3-phosphate acyltransferase converts LPA into phosphatidic acid (PA or 1,2-diacyl-sn-glycerol 3-phosphate) by esterifying an acyl-group to the sn-2 position of the glycerol backbone. PA is then transferred to the inner mitochondrial membrane to continue cardiolipin synthesis. Fourth, magnesium-dependent phosphatidate cytidylyltransferase catalyzes the conversion of PA into CDP-diacylglycerol. Fifth, CDP-diacylglycerol--glycerol-3-phosphate 3-phosphatidyltransferase synthesizes phosphatidylglycerophosphate (PGP). Sixth, phosphatidylglycerophosphatase and protein-tyrosine phosphatase dephosphorylates PGP to form phosphatidylglycerol (PG). Last, cardiolipin synthase catalyzes the synthesis of cardiolipin by transferring a phosphatidyl group from a second CDP-diacylglycerol to PG. It requires a divalent metal cation cofactor.

Proteins:
Glycerol-3-phosphate acyltransferase 1, mitochondrial (Gpam, Q61586); Phosphatidylglycerophosphatase and protein-tyrosine phosphatase 1 (Ptpmt1, Q66GT5); CDP-diacylglycerol--glycerol-3-phosphate 3-phosphatidyltransferase, mitochondrial (Pgs1, Q8BHF7); Phosphatidate cytidylyltransferase 2 (Cds2, Q99L43); 1-acyl-sn-glycerol-3-phosphate acyltransferase epsilon (Agpat5, Q9D1E8); Cardiolipin synthase (CMP-forming) (Crls1, Q80ZM8); Glycerol-3-phosphate dehydrogenase [NAD(+)], cytoplasmic (Gpd1, P13707)

Metabolites:
Arachidonyl-CoA; CDP-DG(20:4(5Z,8Z,11Z,14Z)/22:5(4Z,7Z,10Z,13Z,16Z)); CDP-DG(22:5(7Z,10Z,13Z,16Z,19Z)/22:6(4Z,7Z,10Z,13Z,16Z,19Z)); CL(20:4(5Z,8Z,11Z,14Z)/22:5(4Z,7Z,10Z,13Z,16Z)/22:5(7Z,10Z,13Z,16Z,19Z)/22:6(4Z,7Z,10Z,13Z,16Z,19Z)); Coenzyme A; Cytidine monophosphate; Cytidine triphosphate; Dihydroxyacetone phosphate; Glycerol 3-phosphate; Hydrogen Ion; LPA(20:4(5Z,8Z,11Z,14Z)/0:0); NAD; NADH; Osbondoyl-CoA; PA(20:4(5Z,8Z,11Z,14Z)/22:5(4Z,7Z,10Z,13Z,16Z)); PG(20:4(5Z,8Z,11Z,14Z)/22:5(4Z,7Z,10Z,13Z,16Z)); PGP(20:4(5Z,8Z,11Z,14Z)/22:5(4Z,7Z,10Z,13Z,16Z)); Phosphate; Pyrophosphate; Water

Steps:
1. NADH + Dihydroxyacetone phosphate + Hydrogen Ion => NAD + Glycerol 3-phosphate; enzyme: Glycerol-3-phosphate dehydrogenase [NAD(+)], cytoplasmic (Gpd1)
2. Arachidonyl-CoA + Glycerol 3-phosphate => Coenzyme A + LPA(20:4(5Z,8Z,11Z,14Z)/0:0); enzyme: Glycerol-3-phosphate acyltransferase 1, mitochondrial (Gpam)
3. Osbondoyl-CoA + LPA(20:4(5Z,8Z,11Z,14Z)/0:0) => Coenzyme A + PA(20:4(5Z,8Z,11Z,14Z)/22:5(4Z,7Z,10Z,13Z,16Z)); enzyme: 1-acyl-sn-glycerol-3-phosphate acyltransferase epsilon (Agpat5)
4. Transport: PA(20:4(5Z,8Z,11Z,14Z)/22:5(4Z,7Z,10Z,13Z,16Z)) [Mitochondrial Outer Membrane] => PA(20:4(5Z,8Z,11Z,14Z)/22:5(4Z,7Z,10Z,13Z,16Z)) [Mitochondrial Inner Membrane]
5. Cytidine triphosphate + PA(20:4(5Z,8Z,11Z,14Z)/22:5(4Z,7Z,10Z,13Z,16Z)) => Pyrophosphate + CDP-DG(20:4(5Z,8Z,11Z,14Z)/22:5(4Z,7Z,10Z,13Z,16Z)); enzyme: Phosphatidate cytidylyltransferase 2 (Cds2); EC 2.7.7.41
6. Glycerol 3-phosphate + CDP-DG(20:4(5Z,8Z,11Z,14Z)/22:5(4Z,7Z,10Z,13Z,16Z)) => Cytidine monophosphate + PGP(20:4(5Z,8Z,11Z,14Z)/22:5(4Z,7Z,10Z,13Z,16Z)); enzyme: CDP-diacylglycerol--glycerol-3-phosphate 3-phosphatidyltransferase, mitochondrial (Pgs1); EC 2.7.8.5
7. Water + PGP(20:4(5Z,8Z,11Z,14Z)/22:5(4Z,7Z,10Z,13Z,16Z)) => PG(20:4(5Z,8Z,11Z,14Z)/22:5(4Z,7Z,10Z,13Z,16Z)) + Phosphate; enzyme: Phosphatidylglycerophosphatase and protein-tyrosine phosphatase 1 (Ptpmt1)
8. PG(20:4(5Z,8Z,11Z,14Z)/22:5(4Z,7Z,10Z,13Z,16Z)) + CDP-DG(22:5(7Z,10Z,13Z,16Z,19Z)/22:6(4Z,7Z,10Z,13Z,16Z,19Z)) => Cytidine monophosphate + CL(20:4(5Z,8Z,11Z,14Z)/22:5(4Z,7Z,10Z,13Z,16Z)/22:5(7Z,10Z,13Z,16Z,19Z)/22:6(4Z,7Z,10Z,13Z,16Z,19Z)); enzyme: Cardiolipin synthase (CMP-forming) (Crls1)

Linked pathways:
Glycolysis via Dihydroxyacetone phosphate